# Nicotinate and nicotinamide metabolism - Cobetia sp. D5
KEGG pathway cobd00760
Organism: Cobetia sp. D5 (Prokaryotes > Bacteria > other Gammaproteobacteria > Cobetia)
The steps and any description are KEGG's general ones. This genome's genes are matched to them by orthology.
Only part of this genome's gene assignments is listed here.
Class: Metabolism > Metabolism of cofactors and vitamins

## NAD biosynthesis, aspartate => quinolinate => NAD (module M00115, partly present)
Step 1: L-Aspartate => Iminoaspartate. L-Aspartate + Oxygen <=> Iminoaspartate + Hydrogen peroxide (R00481, EC 1.4.3.16). Catalysed by L-aspartate oxidase: nadB (U0O11_12200).
Step 2: Iminoaspartate => Quinolinate. Quinolinate + 2 H2O + Orthophosphate <=> Iminoaspartate + Glycerone phosphate (R04292, EC 2.5.1.72). Catalysed by quinolinate synthase: nadA (U0O11_14995).
Step 3: Quinolinate => Nicotinate D-ribonucleotide. Nicotinate D-ribonucleotide + Diphosphate + CO2 <=> Quinolinate + 5-Phospho-alpha-D-ribose 1-diphosphate (R03348, EC 2.4.2.19). Catalysed by nicotinate-nucleotide pyrophosphorylase (carboxylating): nadC (U0O11_14910).
Step 4: Nicotinate D-ribonucleotide <=> Deamino-NAD+. ATP + Nicotinate D-ribonucleotide <=> Diphosphate + Deamino-NAD+ (R03005, EC 2.7.7.18). Catalysed by nicotinate-nucleotide adenylyltransferase: nadD (U0O11_04115).
Step 5: Deamino-NAD+ => NAD+. Reaction R00189 or R00257.

## Further reactions
- Nicotinate D-ribonucleotide <=> Nicotinate. Nicotinate D-ribonucleotide + Diphosphate + ADP + Orthophosphate <=> Nicotinate + 5-Phospho-alpha-D-ribose 1-diphosphate + ATP + H2O + H+ (R01724, EC 6.3.4.21). Catalysed by nicotinate phosphoribosyltransferase: pncB (U0O11_13340).
- Nicotinate D-ribonucleotide => Nicotinate D-ribonucleoside. Nicotinate D-ribonucleotide + H2O <=> Nicotinate D-ribonucleoside + Orthophosphate (R03346, EC 3.1.3.5). Catalysed by 5'/3'-nucleotidase: surE (U0O11_13230); 5'-nucleotidase / UDP-sugar diphosphatase: ushA (U0O11_07910).
- Deamino-NAD+ => Nicotinate D-ribonucleotide. Deamino-NAD+ + H2O <=> AMP + Nicotinate D-ribonucleotide (R03004, EC 3.6.1.22, 3.6.1.9). Catalysed by NAD+ diphosphatase: nudC (U0O11_07750); nucleoside triphosphate diphosphatase: mazG (U0O11_04660).
- NAD+ => Nicotinamide D-ribonucleotide. NAD+ + H2O <=> AMP + Nicotinamide D-ribonucleotide (R00103, EC 3.6.1.22, 3.6.1.9). Catalysed by NAD+ diphosphatase: nudC; nucleoside triphosphate diphosphatase: mazG.
- Nicotinamide D-ribonucleotide <=> NAD+. ATP + Nicotinamide D-ribonucleotide <=> Diphosphate + NAD+ (R00137, EC 2.7.7.18). Catalysed by nicotinate-nucleotide adenylyltransferase: nadD.
- NAD+ <=> NADP+. NADPH + NAD+ <=> NADP+ + NADH (R00112, EC 1.6.1.1). Catalysed by NAD(P) transhydrogenase: sthA (U0O11_04315).
- Nicotinamide D-ribonucleotide => Nicotinamide-beta-riboside. Nicotinamide D-ribonucleotide + H2O <=> Nicotinamide-beta-riboside + Orthophosphate (R02323, EC 3.1.3.5). Catalysed by 5'/3'-nucleotidase: surE; 5'-nucleotidase / UDP-sugar diphosphatase: ushA.
